Model Exported from COBRA Toolbox (emilpaulitz/PCM): MetaCyc:allantoin degradation to ureidoglycolate II (ammonia producing)
Organism: an organism or community that the file does not name
3 reactions and 5 genes.

1. (S)-allantoin amidohydrolase, EC 3.5.2.5
   H2O, water + (S)-Allantoin → Allantoate  (chloroplast)
   Genes: Potri.004G041800 or Potri.011G051100
   Note: Evidence and GPR from Uniprot or BRENDA

2. allantoate amidinohydrolase (decarboxylating), EC 3.5.3.9
   H2O, water + H+, proton + Allantoate → CO2, carbon dioxide + Ammonia + (S)-Ureidoglycine  (chloroplast)
   Genes: Potri.001G160100
   Note: Evidence and GPR from Uniprot or BRENDA

3. ureidoglycine aminohydrolase;, EC 3.5.3.26
   H2O, water + H+, proton + (S)-Ureidoglycine → Ammonia + (S)-Ureidoglycolate  (chloroplast)
   Genes: Potri.001G150800 or Potri.003G083600
   Note: Evidence and GPR from Uniprot or BRENDA